Eubacterium_rectale (ChildrenGutMicrobialGEMs): Glycine, serine and threonine metabolism
Organism: an organism that the file does not name
14 reactions.

reaction | equation | compartment | EC | gene rule | PMID
rxn01302: L-Homoserine:NADP+ oxidoreductase | NADP + L-Homoserine <=> H+ + NADPH + L-Aspartate4-semialdehyde | cytosol | 1.1.1.3 | - | -
rxn01301: L-Homoserine:NAD+ oxidoreductase | NAD + L-Homoserine <=> H+ + NADH + L-Aspartate4-semialdehyde | cytosol | 1.1.1.3 | - | -
rxn02914: 3-Phosphoserine:2-oxoglutarate aminotransferase | 2-Oxoglutarate + phosphoserine <=> L-Glutamate + 3-Phosphonooxypyruvate | cytosol | 2.6.1.52 | - | -
rxn01101: 3-Phospho-D-glycerate:NAD+ 2-oxidoreductase | NAD + 3-Phosphoglycerate <=> H+ + NADH + 3-Phosphonooxypyruvate | cytosol | 1.1.1.95 | - | -
rxn01300: ATP:L-homoserine O-phosphotransferase | ATP + L-Homoserine <=> ADP + O-Phospho-L-homoserine | cytosol | 2.7.1.39 | - | -
rxn01069: O-Phospho-L-homoserine phospho-lyase (adding water) | H2O + O-Phospho-L-homoserine => L-Threonine + H+ + Phosphate | cytosol | 4.2.3.1 | - | -
rxn00541: L-Threonine acetaldehyde-lyase | L-Threonine <=> Acetaldehyde + Glycine | cytosol | 4.1.2.5 | - | -
rxn00692: 5,10-Methylenetetrahydrofolate:glycine hydroxymethyltransferase | Glycine + H2O + 5-10-Methylenetetrahydrofolate <=> L-Serine + Tetrahydrofolate | cytosol | 2.1.2.1 | - | -
rxn01964: L-Serine hydro-lyase (adding indoleglycerol-phosphate) | L-Serine + Indoleglycerol phosphate <=> H2O + Glyceraldehyde3-phosphate + L-Tryptophan | cytosol | 4.2.1.20 | - | -
rxn00737: L-threonine ammonia-lyase | L-Threonine => NH3 + 2-Oxobutyrate | cytosol | 4.3.1.19 | - | -
rxn00337: ATP:L-aspartate 4-phosphotransferase | H+ + ATP + L-Aspartate <=> ADP + 4-Phospho-L-aspartate | cytosol | 2.7.2.4 | - | -
rxn01643: L-Aspartate-4-semialdehyde:NADP+ oxidoreductase (phosphorylating) | NADPH + 4-Phospho-L-aspartate => Phosphate + NADP + L-Aspartate4-semialdehyde | cytosol | 1.2.1.11 | - | -
rxn01102: ATP:(R)-glycerate 3-phosphotransferase | ATP + Glycerate <=> ADP + 3-Phosphoglycerate | cytosol | 2.7.1.31 | - | -
rxn00420: L-O-Phosphoserine phosphohydrolase | H2O + phosphoserine => H+ + Phosphate + L-Serine | cytosol | 3.1.3.3 | - | -